Oxidative Phosphorylation in an organism or community that the file does not name
Subsystem of NT5026 (franciscozorrilla/melanie_screen_GEMs), a genome-scale metabolic model of an organism or community that the file does not name. It holds 13 reactions and 17 genes.
The model file names no subsystems; reactions are grouped by the subsystem or pathway that their identifiers have in BiGG, VMH, KEGG or MetaCyc, so a group may be only a fragment of its pathway.

1. ATP synthase (four protons for one ATP) (periplasm), EC 3.6.3.14
   ADP [cytosol] + Phosphate [cytosol] + 4 H+ [periplasm] => ATP [cytosol] + 3 H+ [cytosol] + H2O [cytosol]
   Genes: NZ_CP022464_2_2891 or NZ_CP022464_2_2893 or (NZ_CP022464_2_2892 and NZ_CP022464_2_2893) or (NZ_CP022464_2_2892 and NZ_CP022464_2_2893 and NZ_CP022464_2_2894)

2. Calcium transport via ABC system, EC 3.6.3.8
   ATP [cytosol] + H2O [cytosol] + Calcium [extracellular space] => ADP [cytosol] + Calcium [cytosol] + H+ [cytosol] + Phosphate [cytosol]
   Genes: NZ_CP022464_2_468

3. NADH dehydrogenase (menaquinone-8 & 0 protons)
   H+ + Menaquinone 8 + Nicotinamide adenine dinucleotide - reduced => Menaquinol 8 + Nicotinamide adenine dinucleotide  (cytosol)
   Genes: NZ_CP022464_2_852 or (NZ_CP022464_2_3398 and NZ_CP022464_2_852)

4. NADH dehydrogenase (ubiquinone-8 & 3 protons) (periplasm), EC 1.6.5.3
   4 H+ [cytosol] + Nicotinamide adenine dinucleotide - reduced [cytosol] + Ubiquinone-8 [cytosol] => Nicotinamide adenine dinucleotide [cytosol] + Ubiquinol-8 [cytosol] + 3 H+ [periplasm]
   Genes: NZ_CP022464_2_3625

5. NADH dehydrogenase (menaquinone-8 & 3 protons) (periplasm), EC 1.6.5.3
   4 H+ [cytosol] + Menaquinone 8 [cytosol] + Nicotinamide adenine dinucleotide - reduced [cytosol] => Menaquinol 8 [cytosol] + Nicotinamide adenine dinucleotide [cytosol] + 3 H+ [periplasm]
   Genes: NZ_CP022464_2_3625 or NZ_CP022464_2_4716

6. NADH2r
   H+ + Nicotinamide adenine dinucleotide - reduced + Ubiquinone => Nicotinamide adenine dinucleotide + Ubiquinol  (cytosol)
   Genes: NZ_CP022464_2_852

7. NADH dehydrogenase (ubiquinone-8 )
   H+ + Nicotinamide adenine dinucleotide - reduced + Ubiquinone-8 => Nicotinamide adenine dinucleotide + Ubiquinol-8  (cytosol)
   Genes: NZ_CP022464_2_852 or (NZ_CP022464_2_3398 and NZ_CP022464_2_852)

8. NADH dehydrogenase (menaquinone-8 & 2 protons), EC 1.6.5.3
   3 H+ [cytosol] + Menaquinone 8 [cytosol] + Nicotinamide adenine dinucleotide - reduced [cytosol] => Menaquinol 8 [cytosol] + Nicotinamide adenine dinucleotide [cytosol] + 2 H+ [extracellular space]
   Genes: NZ_CP022464_2_3398 and NZ_CP022464_2_852

9. NADH dehydrogenase (demethylmenaquinone-8 & 2.8 protons), EC 1.6.5.3
   2-Demethylmenaquinone 8 [cytosol] + 3.8 H+ [cytosol] + Nicotinamide adenine dinucleotide - reduced [cytosol] => 2-Demethylmenaquinol 8 [cytosol] + Nicotinamide adenine dinucleotide [cytosol] + 2.8 H+ [extracellular space]
   Genes: NZ_CP022464_2_3398 and NZ_CP022464_2_852

10. NADH dehydrogenase (demethylmenaquinone-8 & 0 protons)
   2-Demethylmenaquinone 8 + H+ + Nicotinamide adenine dinucleotide - reduced => 2-Demethylmenaquinol 8 + Nicotinamide adenine dinucleotide  (cytosol)
   Genes: NZ_CP022464_2_852 or (NZ_CP022464_2_3398 and NZ_CP022464_2_852)

11. NADPH Quinone Reductase (Menaquinone-8)
   H+ + Menaquinone 8 + Nicotinamide adenine dinucleotide phosphate - reduced => Menaquinol 8 + Nicotinamide adenine dinucleotide phosphate  (cytosol)
   Genes: NZ_CP022464_2_3972

12. Nitrite Reductase (NADH), EC 1.7.1.4
   5 H+ + 3 Nicotinamide adenine dinucleotide - reduced + Nitrite => 2 H2O + 3 Nicotinamide adenine dinucleotide + Ammonium  (cytosol)
   Genes: NZ_CP022464_2_2935

13. Thioredoxin reductase (NADPH), EC 1.8.1.9
   H+ + Nicotinamide adenine dinucleotide phosphate - reduced + Oxidized thioredoxin => Nicotinamide adenine dinucleotide phosphate + Reduced thioredoxin  (cytosol)
   Genes: NZ_CP022464_2_29 or NZ_CP022464_2_30 or NZ_CP022464_2_3762 or NZ_CP022464_2_5050 or NZ_CP022464_2_623 or NZ_CP022464_2_699

Genes: NZ_CP022464_2_2891, NZ_CP022464_2_2893, NZ_CP022464_2_2892, NZ_CP022464_2_2894, NZ_CP022464_2_468, NZ_CP022464_2_852, NZ_CP022464_2_3398, NZ_CP022464_2_3625, NZ_CP022464_2_4716, NZ_CP022464_2_3972, NZ_CP022464_2_2935, NZ_CP022464_2_29, NZ_CP022464_2_30, NZ_CP022464_2_3762, NZ_CP022464_2_5050, NZ_CP022464_2_623, NZ_CP022464_2_699